Automatically generated from KEGG database (eljungqvist/eciGEL): Folate biosynthesis
Organism: an organism or community that the file does not name
17 reactions and 17 genes.

- H2O + GTP <-> Formamidopyrimidine nucleoside triphosphate in the cytosol. GTP 8,9-hydrolase (EC 3.5.4.16), encoded by IB49_02845. Included by getKEGGModelForOrganism (using HMMs)
- H2O + Formamidopyrimidine nucleoside triphosphate -> Formate + 2,5-Diaminopyrimidine nucleoside triphosphate in the cytosol. formamidopyrimidine nucleoside triphosphate amidohydrolase (EC 3.5.4.16), encoded by IB49_02845. Included by getKEGGModelForOrganism (using HMMs)
- L-Glutamine + Chorismate <-> L-Glutamate + 4-Amino-4-deoxychorismate in the cytosol. chorismate:L-glutamine aminotransferase (EC 2.6.1.85), encoded by IB49_10550 or IB49_10555. Included by getKEGGModelForOrganism (using HMMs)
- 4-Amino-4-deoxychorismate -> Pyruvate + H+ + 4-Aminobenzoate in the cytosol. 4-amino-4-deoxychorismate pyruvate-lyase (EC 4.1.3.38), encoded by IB49_10560 or IB49_10550. Included by getKEGGModelForOrganism (using HMMs)
- 4-Aminobenzoate + 6-(Hydroxymethyl)-7,8-dihydropterin <-> H2O + Dihydropteroate in the cytosol. 6-(hydroxymethyl)-7,8-dihydropterin:4-aminobenzoate 2-amino-4-hydroxydihydropteridine-6-methenyltransferase (EC 2.5.1.15), encoded by IB49_10565. Included by getKEGGModelForOrganism (using HMMs)
- 4-Aminobenzoate + 6-Hydroxymethyl-7,8-dihydropterin diphosphate -> Diphosphate + Dihydropteroate in the cytosol. (7,8-dihydropterin-6-yl)methyl diphosphate:4-aminobenzoate 2-amino-4-hydroxy-7,8-dihydropteridine-6-methenyltransferase (EC 2.5.1.15), encoded by IB49_10565. Included by getKEGGModelForOrganism (using HMMs)
- 7,8-Dihydroneopterin <-> Glycolaldehyde + 6-(Hydroxymethyl)-7,8-dihydropterin in the cytosol. 7,8-dihydroneopterin glycolaldehyde-lyase [6-(hydroxymethyl)-7,8-dihydropterin-forming] (EC 4.1.2.25), encoded by IB49_10575 or IB49_10570. Included by getKEGGModelForOrganism (using HMMs)
- ATP + 6-(Hydroxymethyl)-7,8-dihydropterin -> AMP + H+ + 6-Hydroxymethyl-7,8-dihydropterin diphosphate in the cytosol. ATP:6-hydroxymethyl-7,8-dihydropterin 6'-diphosphotransferase (EC 2.7.6.3), encoded by IB49_10565 or IB49_10575. Included by getKEGGModelForOrganism (using HMMs)
- 2 NADP+ + 7-Aminomethyl-7-carbaguanine <-> 2 NADPH + 2 H+ + 7-Cyano-7-carbaguanine in the cytosol. 7-aminomethyl-7-carbaguanine:NADP+ oxidoreductase (EC 1.7.1.13), encoded by IB49_15180. Included by getKEGGModelForOrganism (using HMMs)
- ATP + Ammonia + 7-Carboxy-7-carbaguanine <-> H2O + ADP + Orthophosphate + 7-Cyano-7-carbaguanine in the cytosol. 7-carboxy-7-carbaguanine:ammonia ligase (ADP-forming) (EC 6.3.4.20), encoded by IB49_15165. Included by getKEGGModelForOrganism (using HMMs)
- ATP + H+ + Molybdopterin <-> Diphosphate + Adenylated molybdopterin in the cytosol. ATP:molybdopterin adenylyltransferase (EC 2.7.7.75), encoded by IB49_05695. Included by getKEGGModelForOrganism (using HMMs)
- H+ + Molybdate + Adenylated molybdopterin <-> H2O + AMP + Molybdoenzyme molybdenum cofactor in the cytosol. adenylyl-molybdopterin:molybdate molybdate transferase (AMP-forming) (EC 2.10.1.1), encoded by IB49_14215. Included by getKEGGModelForOrganism (using HMMs)
- GTP + Molybdoenzyme molybdenum cofactor <-> Diphosphate + Guanylyl molybdenum cofactor in the cytosol. GTP:molybdenum cofactor guanylyltransferase (EC 2.7.7.77), encoded by IB49_14100. Included by getKEGGModelForOrganism (using HMMs)
- CTP + Molybdoenzyme molybdenum cofactor <-> Diphosphate + Cytidylyl molybdenum cofactor in the cytosol. CTP:molybdenum cofactor cytidylyltransferase (EC 2.7.7.76), encoded by IB49_12415. Included by getKEGGModelForOrganism (using HMMs)
- 6-Carboxy-5,6,7,8-tetrahydropterin -> Ammonia + 7-Carboxy-7-carbaguanine in the cytosol. 6-carboxy-5,6,7,8-tetrahydropterin ammonia-lyase (EC 4.3.99.3), encoded by IB49_15175. Included by getKEGGModelForOrganism (using HMMs)
- H2O + (8S)-3',8-Cyclo-7,8-dihydroguanosine 5'-triphosphate <-> Diphosphate + Precursor Z in the cytosol. (8S)-3',8-cyclo-7,8-dihydroguanosine 5'-triphosphate lyase (cyclic pyranopterin phosphate-forming) (EC 4.6.1.17), encoded by IB49_11565 or IB49_14200. Included by getKEGGModelForOrganism (using HMMs)
- NADP+ + Tetrahydrobiopterin <-> NADPH + H+ + 7,8-Dihydrobiopterin in the cytosol. tetrahydrobiopterin:NADP+ oxidoreductase (7,8-dihydrobiopterin-forming) (EC 1.5.1.3), encoded by IB49_00910. Included by getKEGGModelForOrganism (using HMMs)